Organism: Saccharomyces cerevisiae
Category: Metabolite Pathway / Metabolic

Reactions and transport:
1. Hydrogen Ion + Glycerone phosphate + NADPH => NADP + Glycerol 3-phosphate
2. (2E)-Hexadecenoyl-CoA + Glycerol 3-phosphate => Coenzyme A + 1-palmitoylglycerol 3-phosphate; enzyme: Glycerol-3-phosphate O-acyltransferase (GPT2, SCT1)
3. Palmityl-CoA + 1-palmitoylglycerol 3-phosphate => Coenzyme A + PA(10:0/14:1(9Z)); enzyme: oleoyl-CoA: lysophosphatidate acyltransferase (LOA1, ALE1, TGL4, SLC1, TGL5)
4. Transport: PA(10:0/14:1(9Z)) [Endoplasmic Reticulum] => PA(10:0/14:1(9Z)) [Mitochondrial Outer Membrane]; transporter: ERMES COMPLEX (MMM1, MDM12, MDM10, MDM34)
5. Transport: PA(10:0/14:1(9Z)) [Mitochondrial Outer Membrane] => PA(10:0/14:1(9Z)) [Inner Membrane]; transporter: Ups1/Mdm35p heterodimer (UPS1, MDM35)
6. Cytidine triphosphate + PA(10:0/14:1(9Z)) + Hydrogen Ion => CDP-DG(10:0/14:1(9Z)) + Pyrophosphate; enzyme: Phosphatidate cytidylyltransferase (CDS1, TAM41); EC 2.7.7.41
7. CDP-DG(10:0/14:1(9Z)) + Glycerol 3-phosphate => Cytidine monophosphate + PGP(16:0/16:0) + Hydrogen Ion; enzyme: CDP-diacylglycerol--glycerol-3-phosphate 3-phosphatidyltransferase (PGS1); EC 2.7.8.5
8. Water + PGP(16:0/16:0) => PG(16:0/16:0) + Phosphate; enzyme: Phosphatidylglycerophosphatase GEP4, mitochondrial (GEP4); EC 3.1.3.27
9. CDP-DG(20:1(11Z)/28:0) + PG(16:0/16:0) => Cytidine monophosphate + CL(10:0/14:1(9Z)/20:1(11Z)/28:0) + Hydrogen Ion; enzyme: Cardiolipin synthase (CMP-forming) (CRD1); EC 2.7.8.41
10. CL(10:0/14:1(9Z)/20:1(11Z)/28:0) => CL(10:0/14:1(9Z)/20:1(11Z)/28:0) (the change is not specified)
11. CL(10:0/14:1(9Z)/20:1(11Z)/28:0) => 1-MLCL(0:0/16:0/16:0/16:0); enzyme: lipase Cldp1 (CENPK1137D_3078)
12. 1-MLCL(0:0/16:0/16:0/16:0) => 2-MLCL(10:0/14:1(9Z)/20:1(11Z)/0:0)
13. 2-MLCL(10:0/14:1(9Z)/20:1(11Z)/0:0) => 2-MLCL(10:0/14:1(9Z)/20:1(11Z)/0:0) (the change is not specified)
14. 2-MLCL(10:0/14:1(9Z)/20:1(11Z)/0:0) => CL(10:0/14:1(9Z)/20:1(11Z)/28:0); enzyme: transacylase Taz1p (CENPK1137D_1833)

Proteins:
Glycerol-3-phosphate O-acyltransferase 2 (GPT2, P36148); Glycerol-3-phosphate O-acyltransferase 1 (SCT1, P32784); acyl-CoA:lyso-phospholipid acyltransferase (ALE1, Q08548); Probable 1-acyl-sn-glycerol-3-phosphate acyltransferase (SLC1, P33333); Lipase 4 (TGL4, P36165); Lysophosphatidic acid:oleoyl-CoA acyltransferase 1 (LOA1, Q06508); Lipase 5 (TGL5, Q12043); CDP-diacylglycerol--glycerol-3-phosphate 3-phosphatidyltransferase (PGS1, P25578); Phosphatidate cytidylyltransferase, mitochondrial (TAM41, P53230); Phosphatidylglycerophosphatase GEP4, mitochondrial (GEP4, P38812); Protein UPS1, mitochondrial (UPS1, Q05776); Mitochondrial distribution and morphology protein 34 (MDM34, P53083); Phosphatidate cytidylyltransferase (CDS1, P38221); Mitochondrial distribution and morphology protein 35 (MDM35, O60200); Maintenance of mitochondrial morphology protein 1 (MMM1, P41800); Mitochondrial distribution and morphology protein 10 (MDM10, P18409); Mitochondrial distribution and morphology protein 12 (MDM12, Q92328); Cardiolipin synthase (CMP-forming) (CRD1, Q07560); lipase Cldp1 (CENPK1137D_3078, N1P9W4); transacylase Taz1p (CENPK1137D_1833, N1NWI7)

Metabolites:
(2E)-Hexadecenoyl-CoA; 1-MLCL(0:0/16:0/16:0/16:0); 1-palmitoylglycerol 3-phosphate; 2-MLCL(10:0/14:1(9Z)/20:1(11Z)/0:0); CDP-DG(10:0/14:1(9Z)); CDP-DG(20:1(11Z)/28:0); CL(10:0/14:1(9Z)/20:1(11Z)/28:0); Coenzyme A; Cytidine monophosphate; Cytidine triphosphate; Glycerol 3-phosphate; Glycerone phosphate; Hydrogen Ion; NADP; NADPH; PA(10:0/14:1(9Z)); PG(16:0/16:0); PGP(16:0/16:0); Palmityl-CoA; Phosphate; Pyrophosphate; Water

Description:
The biosynthesis of cardiolipin (CL) begins in the endoplasmic reticulum. Glycerone phosphate interacts with an NADPH resulting in the release of NADP and glycerol 3-phosphate. Glycerol 3-phosphate reacts with glycerol-3-phosphate O-acyltransferase resulting in the release of 1-acyl-sn-glycerol 3-phosphate (lysophosphatidic acid or LysoPA). The resulting compound reacts with an acyl-CoA via lysophosphatidate acyltransferase, resulting in the release of a phosphatidic acid (PA or 1,2-diacyl-sn-glycerol 3-phosphate). Phosphatidic acid is transported to the mitochondrial outer membrane. Once in, it gets transported into the mitochondrial inner membrane. The phosphatidic acid reacts with cytidine triphosphate through a phosphatidate cytidyltransferase resulting in the release of a CDP-diacylglycerol (CDP-DG). The resulting compound reacts with a glycerol 3-phosphate through a CDP-diacylglycerol-glycerol-3-phosphate 3-phosphatidyltransferase resulting in the release of cytidine monophosphate and phosphatidylglycerophosphate (PGP). PGP reacts with phosphatidylglycerophosphatase GEP4 resulting in the release of phosphatidylglycerol (PG). PG reacts with a CDP-DG through a cardiolipin synthase resulting in the release of CL and cytidine monophosphate. Cardiolipin remodelling begins with the removal of an acyl chain to form 1-monolysocardiolipin (1-MLCL) via the lipase Cld1p. This is followed by the enzyme Taz1p transferring an acyl chain from a phospholipid (e.g. phosphatidylcholine) to reform cardiolipin.

References:
PMID 8196651, PMID 7961476, PMID 15210723, PMID 7476212, PMID 8789261, PMID 9169874, PMID 11544256, PMID 8196765, PMID 24374639, PMID 7608137, PMID 1332308, PMID 8972579, PMID 8203164

Pathway: Cardiolipin Biosynthesis CL(10:0/14:1(9Z)/20:1(11Z)/28:0) (SMP0003896, PW004694)